Histidine metabolism in Escherichia coli KTE129
Subsystem of AGORA2 Escherichia coli KTE129, a genome-scale metabolic model of Escherichia coli KTE129, version 2.01. It holds 16 reactions and 19 genes.

reaction | equation | compartment | EC | gene rule | PMID
ATPPRT: ATP phosphoribosyltransferase | ATP + 5-Phospho-alpha-D-ribose 1-diphosphate -> Diphosphate + 1-(5-Phosphoribosyl)-ATP | cytosol | 2.4.2.17 | 1169384.3.2231_1.peg | -
PRATPP: phosphoribosyl-ATP pyrophosphatase | H2O + 1-(5-Phosphoribosyl)-ATP -> H+ + Diphosphate + 1-(5-Phosphoribosyl)-AMP | cytosol | 3.6.1.31 | 1169384.3.2238_5_4.peg | -
PRAMPC: phosphoribosyl-AMP cyclohydrolase | H2O + 1-(5-Phosphoribosyl)-AMP -> 1-(5-Phosphoribosyl)-5-[(5-phosphoribosylamino)methylideneamino]imidazole-4-carboxamide | cytosol | 3.5.4.19 | 1169384.3.2238_5_4.peg | -
PRMICI: 1-(5-phosphoribosyl)-5-[(5-phosphoribosylamino)methylideneamino)imidazole-4-carboxamide isomerase | 1-(5-Phosphoribosyl)-5-[(5-phosphoribosylamino)methylideneamino]imidazole-4-carboxamide <-> 5-[(5-phospho-1-deoxyribulos-1-ylamino)methylideneamino]-1-(5-phosphoribosyl)imidazole-4-carboxamide | cytosol | 5.3.1.16 | 1169384.3.2236_6.peg | -
IG3PS: Imidazole-glycerol-3-phosphate synthase | L-glutamine + 5-[(5-phospho-1-deoxyribulos-1-ylamino)methylideneamino]-1-(5-phosphoribosyl)imidazole-4-carboxamide -> 5-Amino-1-(5-Phospho-D-ribosyl)imidazole-4-carboxamide + D-erythro-1-(Imidazol-4-yl)glycerol 3-phosphate + L-glutamate + H+ | cytosol | 2.4.2.- | 1169384.3.2235_7.peg | -
IGPDH: imidazoleglycerol-phosphate dehydratase | D-erythro-1-(Imidazol-4-yl)glycerol 3-phosphate -> H2O + 3-(Imidazol-4-yl)-2-oxopropyl phosphate | cytosol | 4.2.1.19 | 1169384.3.2234_11_8.peg | -
HSTPTr: Histidinol-phosphate aminotransferase (EC 2.6.1.9) | 2-Oxoglutarate + L-Histidinol phosphate <-> L-glutamate + 3-(Imidazol-4-yl)-2-oxopropyl phosphate | cytosol | 2.6.1.9 | 1169384.3.2233_9.peg | -
FGLU: formimidoylglutamase | N-Formimidoyl-L-glutamate + H2O + H+ -> Formamide + L-glutamate | cytosol | 3.5.3.8 | WIS_RS03455 | -
HISTP: histidinol-phosphatase | H2O + L-Histidinol phosphate -> L-Histidinol + phosphate | cytosol | 3.1.3.15 | 1169384.3.2234_11_8.peg | -
HISTD: histidinol dehydrogenase | H2O + L-Histidinol + 2 NAD+ -> 3 H+ + L-histidine + 2 NADH | cytosol | 1.1.1.23 | 1169384.3.2232_15.peg | -
HISDC: Histidine Decarboxylase | H+ + L-histidine -> CO2 + Histamine | cytosol | 4.1.1.22, 4.1.1.28 | WIS_RS03705 or WP_001005579.1 | -
HISTDOX: L-histidinol:NAD+ oxidoreductase | L-Histidinol + NAD+ <-> H+ + L-Histidinal + NADH | cytosol | - | (WIS_RS13890 or WP_001445483.1) or (WIS_RS13890 or WP_001445483.1) | -
HISTLOX: L-histidinal:NAD+ oxidoreductase | H2O + L-Histidinal + NAD+ -> 2 H+ + L-histidine + NADH | cytosol | - | (WP_001445483.1 or WIS_RS13890) or (WP_001445483.1 or WIS_RS13890) | -
IMACTD: Imidazole Acetaldeyde Dehydrogenase | H2O + imidazole-4-acetaldehyde + NAD+ -> 2 H+ + imidazol-4-ylacetate + NADH | cytosol | 1.2.1.3 | WP_000115979.1 or WP_000153502.1 or WP_001540054.1 or WP_000997839.1 or WP_001075694.1 | -
INHINDH: iad[c] amidohydrolase | H2O + Indole-3-acetamide -> indole-3-acetate + Ammonium | cytosol | 3.5.1.4 | WIS_RS23680 | -
NFASPAH: N-Formyl-L-aspartate amidohydrolase | H2O + N-Formyl-L-aspartate <-> L-aspartate + Formate | cytosol | - | WIS_RS15560 | -